Methane metabolism in Escherichia coli KTE209
Subsystem of AGORA2 Escherichia coli KTE209, a genome-scale metabolic model of Escherichia coli KTE209, version 2.01. It holds 5 reactions and 6 genes.

1. 6-phospho-3-hexuloisomerase, EC 5.3.1.27
   D-arabino-6-Phospho-hex-3-ulose <=> D-Fructose 6-phosphate  (cytosol)
   Genes: WP_000339041.1 or (WP_001149592.1 or A15S_RS15200)

2. alpha,beta-Dihydroxyethyl-TPP:formaldehyde glycolaldehydetransferase
   alpha,beta-Dihydroxyethyl-ThDP + formaldehyde <=> glycerone + proton + Thiamine diphosphate  (cytosol)
   Genes: WP_000006816.1

3. D-Xylulose-5-phosphate:formaldehyde glycolaldehydetransferase
   formaldehyde + D-xylulose 5-phosphate(2-) <=> glycerone + Glyceraldehyde 3-phosphate  (cytosol)
   Genes: WP_000006816.1

4. formaldehyde dehydrogenase, EC 1.1.1, 1.1.1.284
   hydroxymethylglutathione + Nicotinamide adenine dinucleotide <=> S-formylglutathionate(1-) + proton + Nicotinamide adenine dinucleotide - reduced  (cytosol)
   Genes: WP_000842109.1 or A15S_RS08770

5. S-(hydroxymethyl)glutathione:NADP+ oxidoreductase, EC 1.1.1.284
   S-(hydroxymethyl)glutathione(1-) + Nicotinamide adenine dinucleotide phosphate <=> S-formylglutathionate(1-) + proton + Nicotinamide adenine dinucleotide phosphate - reduced  (cytosol)
   Genes: WP_000842109.1 or A15S_RS08770

Genes: WP_000339041.1, WP_001149592.1, A15S_RS15200, WP_000006816.1, WP_000842109.1, A15S_RS08770